Anaplerotic Reactions in an organism or community that the file does not name
Subsystem of Halomonas_M9 (EnuhBlaise/Halomonas-elongata-Genome-Scale-Model), a genome-scale metabolic model of an organism or community that the file does not name. It holds 7 reactions and 9 genes.
The model file names no subsystems; reactions are grouped by the subsystem or pathway that their identifiers have in BiGG, VMH, KEGG or MetaCyc, so a group may be only a fragment of its pathway.

1. Isocitrate lyase, EC 4.1.3.1
   Isocitrate -> Glyoxylate + Succinate  (cytosol)
   Genes: fig_6666666_879901_peg_3580

2. Malate synthase, EC 2.3.3.9
   Acetyl-CoA + Glyoxylate + H2O -> CoA + H+ + L-Malate  (cytosol)
   Genes: fig_6666666_879901_peg_3025

3. Malic enzyme (NAD), EC 1.1.1.39
   L-Malate + NAD+ -> CO2 + NADH + Pyruvate  (cytosol)
   Genes: fig_6666666_879901_peg_2297 or fig_6666666_879901_peg_2452

4. Inorganic diphosphatase, EC 3.6.1.1
   H2O + Diphosphate -> H+ + 2 Phosphate  (cytosol)
   Genes: fig_6666666_879901_peg_2338 or fig_6666666_879901_peg_2361 or fig_6666666_879901_peg_2725

5. Inorganic triphosphatase, EC 3.6.1.25
   H2O + Inorganic triphosphate -> H+ + Phosphate + Diphosphate  (cytosol)
   Genes: fig_6666666_879901_peg_2725

6. Phosphoenolpyruvate carboxylase, EC 4.1.1.31
   CO2 + H2O + Phosphoenolpyruvate -> H+ + Oxaloacetate + Phosphate  (cytosol)
   Genes: fig_6666666_879901_peg_2449

7. Phosphoenolpyruvate carboxykinase, EC 4.1.1.49
   ATP + Oxaloacetate -> ADP + CO2 + Phosphoenolpyruvate  (cytosol)
   Genes: fig_6666666_879901_peg_1772

Genes: fig_6666666_879901_peg_3580, fig_6666666_879901_peg_3025, fig_6666666_879901_peg_2297, fig_6666666_879901_peg_2452, fig_6666666_879901_peg_2338, fig_6666666_879901_peg_2361, fig_6666666_879901_peg_2725, fig_6666666_879901_peg_2449, fig_6666666_879901_peg_1772